Anabaena_variabilis_ATCC_29413_net_KBase_model (jackmeersman/ComputationalBiologyResearch): Porphyrin and chlorophyll metabolism
Organism: Trichormus variabilis ATCC 29413
45 reactions and 51 genes.
The model file names no subsystems; reactions are grouped by the subsystem or pathway that their identifiers have in BiGG, VMH, KEGG or MetaCyc, so a group may be only a fragment of its pathway.

- 4 H+ + UroporphyrinogenI <=> 4 CO2 + CoproporphyrinogenI in the cytosol_0. Uroporphyrinogen I carboxy-lyase (EC 4.1.1.37), encoded by kb|g.472.peg.2400.
- S-Adenosyl-L-methionine + Precorrin 2 <=> S-Adenosyl-homocysteine + H+ + Precorrin 3A in the cytosol_0. S-Adenosyl-L-methionine:precorrin-4 C20-methyltransferase (EC 2.1.1.130), encoded by kb|g.472.peg.151.
- S-Adenosyl-L-methionine + Cobalt-precorrin 4 <=> S-Adenosyl-homocysteine + H+ + Cobalt-precorrin 5 in the cytosol_0. cobalt-precorrin-4 methyltransferase (EC 2.1.1.133), encoded by kb|g.472.peg.2573.
- S-Adenosyl-L-methionine + Precorrin 4 <=> S-Adenosyl-homocysteine + H+ + Precorrin 5 in the cytosol_0. S-adenosyl-L-methionine:precorrin-4 C11 methyltransferase (EC 2.1.1.133), encoded by kb|g.472.peg.2573.
- S-Adenosyl-L-methionine + Precorrin 3B <=> S-Adenosyl-homocysteine + 2 H+ + Precorrin 4 in the cytosol_0. S-Adenosyl-L-methionine:precorrin-3B C17-methyltransferase (EC 2.1.1.131), encoded by kb|g.472.peg.900.
- S-Adenosyl-L-methionine + Cobalt-precorrin 3 <=> S-Adenosyl-homocysteine + Cobalt-precorrin 4 in the cytosol_0. precorrin-3B C17-methyltransferase (EC 2.1.1.131), encoded by kb|g.472.peg.900.
- S-Adenosyl-L-methionine + Mg-protoporphyrin IX <=> S-Adenosyl-homocysteine + Mg-Protoporphyrin IX 13-monomethyl ester in the cytosol_0. S adenosyl L methionine magnesium protoporphyrin IX O methyltransferase (EC 2.1.1.11), encoded by kb|g.472.peg.3385.
- NADPH + O2 + H+ + Mg-Protoporphyrin IX 13-monomethyl ester <=> H2O + NADP + 13(1)-Hydroxy-Mg-protoporphyrin IX 13-monomethyl ester in the cytosol_0. magnesium protoporphyrin IX 13 monomethyl ester NADPH oxygen oxidoreductase hydroxylating (EC 1.14.13.81), encoded by kb|g.472.peg.3389 or kb|g.472.peg.2237.
- NADPH + O2 + H+ + 13(1)-Hydroxy-Mg-protoporphyrin IX 13-monomethyl ester <=> 2 H2O + NADP + 13(1)-Oxo-Mg-protoporphyrin IX 13-monomethyl ester in the cytosol_0. magnesium protoporphyrin IX 13 monomethyl ester NADPH oxygen oxidoreductase hydroxylating (EC 1.14.13.81), encoded by kb|g.472.peg.2237 or kb|g.472.peg.3389.
- NADPH + O2 + 13(1)-Oxo-Mg-protoporphyrin IX 13-monomethyl ester <=> 2 H2O + NADP + Divinylprotochlorophyllide in the cytosol_0. magnesium protoporphyrin IX 13 monomethyl ester NADPH oxygen oxidoreductase hydroxylating (EC 1.14.13.81), encoded by kb|g.472.peg.2237 or kb|g.472.peg.3389.
- NADP + Divinyl chlorophyllide a <=> NADPH + H+ + Divinylprotochlorophyllide in the cytosol_0. chlorophyllide-a:NADP+ 7,8-oxidoreductase (EC 1.3.1.33), encoded by kb|g.472.peg.5032.
- ATP + H+ + Cob(I)yrinate diamide <=> Triphosphate + Adenosyl cobyrinate diamide in the cytosol_0. ATP:cob(I)yrinic acid-a,c-diamide Cobeta-adenosyltransferase (EC 2.5.1.17), encoded by kb|g.472.peg.5020 or kb|g.472.peg.2616 or kb|g.472.peg.4816.
- ATP + H+ + Cobinamide <=> Triphosphate + Adenosyl cobinamide in the cytosol_0. ATP:cobinamide Cobeta-adenosyltransferase (EC 2.5.1.17), encoded by kb|g.472.peg.4816 or kb|g.472.peg.5020 or kb|g.472.peg.2616.
- ATP + Adenosyl cobinamide <=> ADP + H+ + Adenosyl cobinamide phosphate in the cytosol_0. Adenosyl cobinamide kinase (EC 2.7.1.156), encoded by kb|g.472.peg.3057.
- ATP + (R)-1-Aminopropan-2-yl phosphate + Adenosylcobyric acid <=> ADP + Phosphate + H+ + Adenosyl cobinamide phosphate in the cytosol_0. adenosylcobyric acid:(R)-1-aminopropan-2-yl phosphate ligase (EC 6.3.1.10), encoded by kb|g.472.peg.1519.
- GTP + Adenosyl cobinamide phosphate <=> PPi + H+ + Adenosylcobinamide-GDP in the cytosol_0. Adenosyl cobinamide phosphate guanyltransferase (EC 2.7.7.62), encoded by kb|g.472.peg.3057.
- alpha-Ribazole + Adenosylcobinamide-GDP <=> H+ + GMP + Calomide in the cytosol_0. Adenosylcobalamin 5'-phosphate synthase (EC 2.7.8.26), encoded by kb|g.472.peg.546.
- GTP + Adenosyl cobinamide <=> GDP + H+ + Adenosyl cobinamide phosphate in the cytosol_0. rxn04413 (EC 2.7.1.156), encoded by kb|g.472.peg.3057.
- ATP + 1-Aminopropan-2-ol + Adenosylcobyric acid <=> ADP + Phosphate + H+ + Adenosyl cobinamide in the cytosol_0. adenosylcobyric acid:(R)-1-aminopropan-2-ol ligase (ADP-forming) (EC 6.3.1.10), encoded by kb|g.472.peg.1519.
- 4 H2O + 4 ATP + 4 L-Glutamine + Adenosyl cobyrinate diamide <=> 4 ADP + 4 Phosphate + 4 L-Glutamate + 4 H+ + Adenosylcobyric acid in the cytosol_0. adenosylcobyric acid synthase (glutamine-hydrolysing) (EC 6.3.5.10), encoded by kb|g.472.peg.4469.
- ATP + L-Glutamate + tRNA-Glu => PPi + AMP + H+ + L-Glutamyl-tRNA-Glu in the cytosol_0. L-Glutamate:tRNA(Glu) ligase (AMP-forming) (EC 6.1.1.17, 6.1.1.24), encoded by kb|g.472.peg.3928.
- NADPH + H+ + L-Glutamyl-tRNA-Glu <=> NADP + L-Glutamate1-semialdehyde + tRNA-Glu in the cytosol_0. L glutamate semialdehyde NADP oxidoreductaseL glutamyl tRNAGlu forming (EC 1.2.1.70), encoded by kb|g.472.peg.4034.
- 5-Aminolevulinate <=> L-Glutamate1-semialdehyde in the cytosol_0. (S)-4-Amino-5-oxopentanoate 4,5-aminomutase (EC 5.4.3.8), encoded by kb|g.472.peg.2199.
- 2 5-Aminolevulinate => 2 H2O + H+ + Porphobilinogen in the cytosol_0. 5 aminolevulinate hydro lyase adding 5 aminolevulinate and cyclizing porphobilinogen forming (EC 4.2.1.24), encoded by kb|g.472.peg.5285 or kb|g.472.peg.1422 or kb|g.472.peg.2714.
- H2O + 4 Porphobilinogen => 4 NH3 + Hydroxymethylbilane in the cytosol_0. porphobilinogen 4 2 carboxyethyl 3 carboxymethylpyrrol 2 ylmethyltransferase hydrolysing (EC 2.5.1.61, 4.3.1.8), encoded by kb|g.472.peg.1988.
- Hydroxymethylbilane <=> H2O + UroporphyrinogenIII in the cytosol_0. Hydroxymethylbilane hydro-lyase(cyclizing) (EC 4.2.1.75), encoded by kb|g.472.peg.5362 or kb|g.472.peg.3634.
- 4 H+ + UroporphyrinogenIII <=> 4 CO2 + CoproporphyrinogenIII in the cytosol_0. Uroporphyrinogen-III carboxy-lyase (EC 4.1.1.37), encoded by kb|g.472.peg.2400.
- 2 S-Adenosyl-L-methionine + CoproporphyrinogenIII <=> 2 CO2 + 2 L-Methionine + ProtoporphyrinogenIX + 2 5'-Deoxyadenosine in the cytosol_0. coproporphyrinogen III S adenosyl L methionine oxidoreductasedecarboxylating (EC 1.3.98.3, 1.3.99.22), encoded by kb|g.472.peg.4161 or kb|g.472.peg.3587.
- O2 + 2 H+ + CoproporphyrinogenIII <=> 2 H2O + 2 CO2 + ProtoporphyrinogenIX in the cytosol_0. Coproporphyrinogen:oxygen oxidoreductase(decarboxylating) (EC 1.3.3.3), encoded by ((kb|g.472.peg.1320)) or ((kb|g.472.peg.2005 or kb|g.472.peg.2483)).
- 2 ProtoporphyrinogenIX + 3 O2 => 2 Protoporphyrin + 6 H2O in the cytosol_0. Protoporphyrinogen-IX:oxygen oxidoreductase (EC 1.3.3.4), encoded by unknown gene.
- H2O + ATP + Mg + Protoporphyrin <=> ADP + Phosphate + 3 H+ + Mg-protoporphyrin IX in the cytosol_0. Magnesium protoporphyrin IX chelatase (EC 6.6.1.1), encoded by ((kb|g.472.peg.2365)) or ((kb|g.472.peg.2760 or kb|g.472.peg.5360)) or ((kb|g.472.peg.1409)).
- Protoporphyrin + Fe2+ <=> Heme + 2 H+ in the cytosol_0. protoheme ferro lyase protoporphyrin forming (EC 4.99.1.1), encoded by kb|g.472.peg.1443 or kb|g.472.peg.859.
- H2O + Heme + Farnesyldiphosphate <=> PPi + H+ + hemeO in the cytosol_0. protoheme IX farnesyltransferase (EC 2.5.1.-), encoded by kb|g.472.peg.1713.
- H+ + L-Threonine phosphate => CO2 + (R)-1-Aminopropan-2-yl phosphate in the cytosol_0. L-threonine-O-3-phosphate carboxy-lyase (EC 4.1.1.81), encoded by kb|g.472.peg.2674.
- 2 H+ + Cobalt-precorrin 8 <=> Cobyrinate in the cytosol_0. precorrin-8X methylmutase (EC 5.4.1.2, 5.4.99.60), encoded by ((kb|g.472.peg.3841 or kb|g.472.peg.666)) or ((kb|g.472.peg.2067)).
- O2 + 4 H+ + 4 Fe2+ <=> 2 H2O + 4 fe3 in the cytosol_0. Fe(II):oxygen oxidoreductase (EC 1.16.3.1), encoded by kb|g.472.peg.419 or kb|g.472.peg.4624 or kb|g.472.peg.2254 or kb|g.472.peg.255.
- Nicotinate ribonucleotide + Dimethylbenzimidazole <=> H+ + Niacin + alpha-Ribazole 5'-phosphate in the cytosol_0. Nicotinate nucleotide dimethylbenzimidazole phospho D ribosyltransferase (EC 2.4.2.21), encoded by kb|g.472.peg.1361.
- H2O + alpha-Ribazole 5'-phosphate => Phosphate + alpha-Ribazole in the cytosol_0. alpha-ribazole 5-phosphate phosphatase (EC 3.1.3.73), encoded by kb|g.472.peg.1807.
- 3 H+ + Precorrin 8 <=> Hydrogenobyrinate in the cytosol_0. Precorrin 8X 11,12-methylmutase (EC 5.4.1.2, 5.4.99.61), encoded by ((kb|g.472.peg.666 or kb|g.472.peg.3841)) or ((kb|g.472.peg.2067)).
- Precorrin 2 + NAD => Sirohydrochlorin + NADH + 2 H+ in the cytosol_0. S-Adenosyl-L-methionine:uroporphyrin-III C-methyltransferase (EC 1.3.1.76), encoded by unknown gene.
- Co2+ + Sirohydrochlorin <=> 2 H+ + Cobalt-precorrin 2 in the cytosol_0. sirohydrochlorin cobalt-lyase (EC 4.99.1.3), encoded by kb|g.472.peg.173.
- Fe2+ + Sirohydrochlorin => 2 H+ + Siroheme in the cytosol_0. S-Adenosyl-L-methionine:uroporphyrin-III C-methyltransferase (EC 4.99.1.4), encoded by unknown gene.
- H2O + ATP + H+ + Protochlorophyllide <=> ADP + Phosphate + Chlorophyllide in the cytosol_0. ATP dependent ferredoxin protochlorophyllide a 7 8 oxidoreductase (EC 1.18.-.-, 1.3.7.7), encoded by ((kb|g.472.peg.1454)) or ((kb|g.472.peg.3416)) or ((kb|g.472.peg.1288)).
- H+ + Chlorophyllide + Phytyl diphosphate <=> PPi + Chlorophyll a in the cytosol_0. chlorophyllide-a:phytyl-diphosphate phytyltransferase (EC 2.5.1.62), encoded by kb|g.472.peg.5652.
- NADP + Chlorophyllide <=> NADPH + H+ + Protochlorophyllide in the cytosol_0. Chlorophyllide-a:NADP+ 7,8-oxidoreductase (EC 1.3.1.33), encoded by kb|g.472.peg.5032.